Alanine and aspartate metabolism in Staphylococcus aureus M0831
Subsystem of AGORA2 Staphylococcus aureus M0831, a genome-scale metabolic model of Staphylococcus aureus M0831, version 2.01. It holds 8 reactions and 8 genes.

1. L-alanine dehydrogenase, EC 1.4.1.1
   L-alanine + H2O + NAD+ → H+ + NADH + Ammonium + Pyruvate  (cytosol)
   Genes: 1213728.3.955.peg or 1213728.3.1284.peg

2. Alanine Racemase, EC 5.1.1.1
   L-alanine ⇌ D-alanine  (cytosol)
   Genes: 1213728.3.1643.peg

3. D-alanine--D-alanine ligase (EC 6.3.2.4)
   2 D-alanine + ATP → ADP + D-Alanyl-D-alanine + H+ + phosphate  (cytosol)

4. Argininosuccinate Lyase, EC 4.3.2.1
   N(omega)-(L-Arginino)succinate ⇌ L-arginine + Fumarate  (cytosol)
   Genes: 1213728.3.1484_25.peg or 1213728.3.385_26.peg

5. Argininosuccinate Synthase, EC 6.3.4.5
   L-aspartate + ATP + L-citrulline → AMP + N(omega)-(L-Arginino)succinate + H+ + Diphosphate  (cytosol)
   Genes: 1213728.3.386_23.peg

6. Asparagine Synthase (Glutamine-Hydrolysing), EC 6.3.5.4
   L-aspartate + ATP + L-glutamine + H2O → AMP + L-asparagine + L-glutamate + H+ + Diphosphate  (cytosol)

7. L-Asparagine Amidohydrolase / Cyanoamino Acid Metabolism / Nitrogen Metabolism Ec:3.5.1.1 Ec:3.5.1.38
   L-asparagine + H2O → L-aspartate + Ammonium  (cytosol)
   Genes: 1213728.3.995_15.peg

8. Aspartate Transaminase, EC 2.6.1.1
   2-Oxoglutarate + L-aspartate ⇌ L-glutamate + Oxaloacetate  (cytosol)
   Genes: 1213728.3.1513.peg